Cysteine and methionine metabolism in Homo sapiens
Subsystem of blankName (saracardoso/Metabolic_Models), a genome-scale metabolic model of Homo sapiens. It holds 40 reactions and 39 genes.

1. MAR03877, EC 3.3.1.1
   H2O + SAH → adenosine + homocysteine  (cytosol)
   Genes: AHCY or AHCYL2 or AHCYL1
   Evidence: PMID 8093102
   KEGG R00192; MetaNetX MNXR95492

2. MAR03879, EC 4.2.1.22
   homocysteine + serine → H2O + L-cystathionine  (cytosol)
   Genes: CBS
   Evidence: PMID 681363
   Rhea 10113, 10112; KEGG R01290; MetaNetX MNXR97019 Closed in the default model.

3. MAR03881, EC 4.4.1.1
   H2O + L-cystathionine → 2-oxobutyrate + cysteine + H+ + NH3  (cytosol)
   Genes: CTH
   Evidence: PMID 10212249, 629532
   Rhea 14006, 14005; KEGG R01001; MetaNetX MNXR97012

4. MAR03912, EC 2.6.1.1, 2.6.1.3
   AKG + cysteine ⇌ glutamate + mercaptopyruvate  (cytosol)
   Genes: GOT1 or GOT2
   Evidence: PMID 7426616, 7719646
   KEGG R00895; MetaNetX MNXR96990

5. MAR05391, EC 2.6.1.5
   4-methylthio-2-oxobutanoic acid + glutamate → AKG + methionine  (cytosol)
   Genes: TAT
   KEGG R07396; MetaNetX MNXR95923 Closed in the default model.

6. MAR08066, EC 2.6.1.1, 2.6.1.3
   3-sulfopyruvate + glutamate ⇌ AKG + L-cysteate  (cytosol)
   Genes: GOT1 or GOT2
   KEGG R02433; MetaNetX MNXR95161

7. MAR03875, EC 2.5.1.6
   ATP + H2O + methionine → Pi + PPi + SAM  (cytosol)
   Genes: MAT2B or MAT1A or MAT2A
   Evidence: PMID 7213623
   KEGG R00177; MetaNetX MNXR101407 Closed in the default model.

8. MAR05390, EC 1.4.3.2
   H2O + methionine + O2 → 4-methylthio-2-oxobutanoic acid + H+ + H2O2 + NH3  (cytosol)
   Genes: IL4I1
   KEGG R00648; MetaNetX MNXR101478

9. Methionine Transaminase (MAR09953), EC 3.1.1.3
   methionine + pyruvate → alanine + 4-Methyl-Thio-Oxo-Butyrate  (cytosol)
   Evidence: PMID 1770796, 3689352, 7848263, 619045 Closed in the default model.

10. Methionine Decarboxylase (MAR09954), EC 3.1.1.3
   H+ + 4-Methyl-Thio-Oxo-Butyrate → CO2 + 3-Methyl-Thio-Propionate  (cytosol)
   Evidence: PMID 100496, 619045 Closed in the default model.

11. MAR03928, EC 2.8.1.2
   H+ + mercaptopyruvate + sulfite → H2S2O3 + pyruvate  (cytosol)
   Genes: MPST or TST
   Evidence: PMID 1953758, 851908
   KEGG R03105; MetaNetX MNXR105354, MNXR107950 Closed in the default model.

12. L-Cysteine L-Homocysteine-Lyase (Deaminating) (MAR02027), EC 4.4.1.1
   cysteine + H2O ⇌ H+ + H2S + NH4+ + pyruvate  (cytosol)
   Genes: CTH
   Evidence: PMID 10212249, 629532
   MetaNetX MNXR105313

13. MAR04323, EC 4.2.1.22
   H+ + H2S + serine → cysteine + H2O  (cytosol)
   Genes: CBS
   Evidence: PMID 681363
   KEGG R00891; MetaNetX MNXR105314, MNXR96986 Closed in the default model.

14. MAR03996, EC 1.8.1.6
   cystine + H+ + NADH ⇌ 2 cysteine + NAD+  (cytosol)
   KEGG R00892; MetaNetX MNXR106737

15. MAR04302, EC 4.4.1.1, 4.4.1.8
   cysteine + H2O → 2 H+ + H2S + NH3 + pyruvate  (cytosol)
   Genes: CTH
   Evidence: PMID 10212249, 629532
   KEGG R00782; MetaNetX MNXR105313, MNXR96994

16. MAR08685
   3-mercaptolactate + cysteine + NAD+ → 3-mercaptolactate-cysteine-disulfide + H+ + NADH  (cytosol)
   MetaNetX MNXR101418 Closed in the default model.

17. Formation of Sulfocysteine (MAR08993)
   cysteine + H+ + sulfite → S-Sulfo-L-Cysteine  (cytosol)
   Evidence: PMID 2621485
   MetaNetX MNXR104355 Closed in the default model.

18. MAR06515, EC 2.8.1.2
   mercaptopyruvate + sulfite → pyruvate + thiosulfate  (cytosol)
   Genes: MPST or TST
   KEGG R03105; MetaNetX MNXR107950

19. MAR06518, EC 2.8.1.2
   hydrogen-cyanide + mercaptopyruvate → H+ + pyruvate + thiocyanate  (cytosol)
   Genes: MPST or TST
   KEGG R03106; MetaNetX MNXR101422

20. MAR03917, EC 2.1.1.13
   5-methyl-THF + homocysteine → H+ + methionine + THF  (cytosol)
   Genes: MTR
   Evidence: PMID 7961628, 9013615
   KEGG R00946; MetaNetX MNXR101481

21. MAR03920, EC 3.1.1.2
   H2O + homocysteine-thiolactone ⇌ H+ + homocysteine  (cytosol)
   Genes: PON1 or PON3 or PON2
   Evidence: PMID 12234471, 11226414
   MetaNetX MNXR103581

22. Formation of Homocystine (MAR11299)
   2 GSH + L-Homocystine ⇌ GSSG + 2 homocysteine  (cytosol)
   Evidence: PMID 6808450, 24302617

23. MAR03919, EC 3.5.1.14
   H2O + N-acetylmethionine → acetate + methionine  (cytosol)
   Genes: ABHD14A-ACY1 or ACY1
   Evidence: PMID 9518469
   MetaNetX MNXR103709 Closed in the default model.

24. MAR03995, EC 1.8.1.9
   cystine + H+ + NADPH → 2 cysteine + NADP+  (cytosol)
   Genes: ATG9B or TXNRD2 or TXNRD3 or TXNRD1
   Evidence: PMID 18042542
   KEGG R00116; MetaNetX MNXR105303 Closed in the default model.

25. MAR05381
   PAPS + thioredoxin → 2 H+ + oxidized thioredoxin + PAP + sulfite  (cytosol)
   Genes: SULT1A3
   KEGG R02021; MetaNetX MNXR102376 Closed in the default model.

26. MAR05385, EC 5.3.1.23
   methylthioribose-1p → S-methyl-5-thio-D-ribulose-1-phosphate  (cytosol)
   Genes: MRI1
   Rhea 19990, 19989; KEGG R04420; MetaNetX MNXR101759

27. MAR05386, EC 4.2.1.109
   S-methyl-5-thio-D-ribulose-1-phosphate → 2,3-diketo-5-methylthiopentyl-1-phosphate + H2O  (cytosol)
   Genes: APIP
   KEGG R07392; MetaNetX MNXR101445

28. Acireductone Synthase (MAR05387), EC 3.1.3.77
   2,3-diketo-5-methylthiopentyl-1-phosphate + H2O → 1,2-dihydroxy-5-(methylthio)pent-1-en-3-one + Pi  (cytosol)
   Genes: ENOPH1
   Evidence: PMID 21749716
   KEGG R07395; MetaNetX MNXR126089

29. Acireductone Dixoygenase 1 (MAR05389), EC 1.13.11.54
   1,2-dihydroxy-5-(methylthio)pent-1-en-3-one + O2 → 4-methylthio-2-oxobutanoic acid + formate + 2 H+  (cytosol)
   Genes: ADI1
   Evidence: PMID 21749716
   Rhea 24505, 24504; KEGG R07364; MetaNetX MNXR95227

30. MAR05418, EC 2.3.1.1
   CoA + H+ + N-acetylmethionine → acetyl-CoA + methionine  (mitochondria)
   Genes: NAGS
   Evidence: PMID 12594532, 12459178
   MetaNetX MNXR103591 Closed in the default model.

31. MAR05419, EC 2.3.1.1
   CoA + H+ + N-acetyl-L-cysteine ⇌ acetyl-CoA + cysteine  (mitochondria)
   Genes: NAGS
   Evidence: PMID 8898873, 7126172
   MetaNetX MNXR103637

32. MAR06519, EC 1.1.1.27
   3-mercaptolactate + NAD+ → H+ + mercaptopyruvate + NADH  (cytosol)
   Genes: LDHB or UEVLD or LDHC or LDHAL6A or LDHAL6B
   KEGG R03104; MetaNetX MNXR107949 Closed in the default model.

33. MAR06520, EC 2.8.1.1
   hydrogen-cyanide + thiosulfate → H+ + sulfite + thiocyanate  (mitochondria)
   Genes: MPST or TST
   Evidence: PMID 1953758, 9070219
   KEGG R01931; MetaNetX MNXR96956 Closed in the default model.

34. MAR04189, EC 1.8.3.1
   H2O + O2 + sulfite → H2O2 + sulfate  (mitochondria)
   Genes: SUOX
   Evidence: PMID 12763039, 16475804, 17459792
   Rhea 24601, 24600; KEGG R00533; MetaNetX MNXR104649

35. MAR08062
   dehydroalanine + NADPH + PAPS → L-cysteate + NADP+ + PAP  (cytosol)
   Genes: SULT1A3
   MetaNetX MNXR94779 Closed in the default model.

36. MAR08068, EC 1.1.1.37
   (S)-3-sulfolactate + NAD+ ⇌ 3-sulfopyruvate + H+ + NADH  (cytosol)
   Genes: MDH1 or MDH1B
   Rhea 28197, 28194; KEGG R05693; MetaNetX MNXR104442

37. MAR08069, EC 1.1.1.37
   (S)-3-sulfolactate + NAD+ ⇌ 3-sulfopyruvate + H+ + NADH  (mitochondria)
   Genes: MDH2
   Rhea 28197, 28194; KEGG R05693; MetaNetX MNXR104442

38. MAR08067, EC 2.6.1.1, 2.6.1.3
   3-sulfopyruvate + glutamate ⇌ AKG + L-cysteate  (mitochondria)
   Genes: GOT2
   KEGG R02433; MetaNetX MNXR95161

39. MAR08682
   cystine + 2 GSH → 2 cysteine + GSSG  (cytosol)
   MetaNetX MNXR97000 Closed in the default model.

40. Hypotaurine Oxidase, Extracellular (MAR08974)
   O2 + 2 hypotaurine → 2 taurine  (extracellular)
   MetaNetX MNXR100764 Closed in the default model.

Genes: MAT2B, MAT1A, MAT2A, AHCY, AHCYL2, AHCYL1, CBS, CTH, GOT1, GOT2, MTR, ABHD14A-ACY1, ACY1, PON1, PON3, PON2, MPST, TST, ATG9B, TXNRD2, TXNRD3, TXNRD1, SUOX, SULT1A3, MRI1, APIP, ENOPH1, ADI1, IL4I1, TAT, NAGS, LDHB, UEVLD, LDHC, LDHAL6A, LDHAL6B, MDH1, MDH1B, MDH2